AGORA2 Streptococcus agalactiae GB00111: Glutathione metabolism
Organism: Streptococcus agalactiae GB00111
5 reactions and 7 genes.

reaction | equation | compartment | EC | gene rule | PMID
AMPTASECG: Alanyl Aminopeptidase (Cys-Gly) | L-cysteinylglycine + H2O → L-cysteine + Glycine | cytosol | 3.4.11.1, 3.4.11.2, 3.4.11.23, 3.4.13.-, 3.4.13.18 | (SAG0311_RS117210 or QOR44_RS04050) or SAG0311_RS113100 or SAG0311_RS114275 | -
GLUCYS: Gamma-Glutamylcysteine Synthetase | ATP + L-cysteine + L-glutamate → ADP + gamma-L-Glutamyl-L-cysteine + H+ + phosphate | cytosol | 6.3.2.2 | SAG0311_RS116690 | -
GTHS: Glutathione Synthetase | ATP + gamma-L-Glutamyl-L-cysteine + Glycine → ADP + Reduced glutathione + H+ + phosphate | cytosol | 6.3.2.3 | SAG0311_RS116690 | -
GTHRD: glutathione disulfide reductase | 2 Reduced glutathione + NADP+ ⇌ Oxidized glutathione + H+ + NADPH | cytosol | 1.8.1.7 | SAG0311_RS112130 | -
TPTHOR: trypanothione:hydroperoxide oxidoreductase | N1,N8-Bis(glutathionyl)spermidine + Hydroperoxide ⇌ H2O + ROH + Trypanothione disulfide | cytosol | - | ahpC | -

Genes: SAG0311_RS117210, QOR44_RS04050, SAG0311_RS113100, SAG0311_RS114275, SAG0311_RS116690, SAG0311_RS112130, ahpC